KBase model GCF_000008465.1: Amino sugar and nucleotide sugar metabolism
Organism: Idiomarina loihiensis L2TR
10 reactions and 10 genes.
The model file names no subsystems; reactions are grouped by the subsystem or pathway that their identifiers have in BiGG, VMH, KEGG or MetaCyc, so a group may be only a fragment of its pathway.

reaction | equation | compartment | EC | gene rule | PMID
rxn02285_c0: UDP-N-acetylmuramate:NADP+ oxidoreductase | NADP + UDP-MurNAc <=> NADPH + H+ + UDP-N-acetylglucosamine enolpyruvate | cytosol | 1.1.1.158, 1.3.1.98 | murB [IL_RS10300] | -
rxn00461_c0: Phosphoenolpyruvate:UDP-N-acetyl-D-glucosamine 1-carboxyvinyl-transferase | UDP-N-acetylglucosamine + Phosphoenolpyruvate <=> Phosphate + UDP-N-acetylglucosamine enolpyruvate | cytosol | 2.5.1.7 | murA [IL_RS02085] | -
rxn03638_c0: Acetyl-CoA:D-glucosamine-1-phosphate N-acetyltransferase | Acetyl-CoA + D-Glucosamine1-phosphate => CoA + H+ + N-Acetyl-D-glucosamine1-phosphate | cytosol | 2.3.1.157 | glmU [IL_RS13425] | -
rxn00293_c0: UTP:N-acetyl-alpha-D-glucosamine-1-phosphate uridylyltransferase | UTP + N-Acetyl-D-glucosamine1-phosphate <=> PPi + UDP-N-acetylglucosamine | cytosol | 2.7.7.23 | glmU [IL_RS13425] | -
rxn00292_c0: UDP-N-acetyl-D-glucosamine 2-epimerase | H2O + UDP-N-acetylglucosamine => UDP + N-Acetyl-D-mannosamine | cytosol | 3.2.1.183, 5.1.3.14 | neuC [IL_RS02640] and neuC [IL_RS02790] | -
rxn01316_c0: phosphoenolpyruvate:N-acetyl-D-mannosamine C-(1-carboxyvinyl)transferase (phosphate-hydrolysing, 2-carboxy-2-oxoethyl-forming) | H2O + Phosphoenolpyruvate + N-Acetyl-D-mannosamine => Phosphate + Neu5Ac | cytosol | 2.5.1.56, 4.1.3.19 | neuB [IL_RS02635] and neuB [IL_RS02795] | -
rxn00827_c0: CTP:N-acetylneuraminate cytidylyltransferase | CTP + Neu5Ac => PPi + H+ + CMP-N-acetylneuraminate | cytosol | 2.7.7.43 | IL_RS02810 and IL_RS02630 | -
rxn00295_c0: UDP-N-acetyl-D-glucosamine 4-epimerase | UDP-N-acetylglucosamine <=> UDP-N-acetyl-D-galactosamine | cytosol | 5.1.3.2, 5.1.3.7 | IL_RS02850 and galE [IL_RS02835] and galE [IL_RS00625] | -
rxn00297_c0: UDP-N-acetyl-D-glucosamine 2-epimerase | UDP-N-acetylglucosamine <=> UDP-N-acetyl-D-mannosamine | cytosol | 5.1.3.14 | neuC [IL_RS02640] and neuC [IL_RS02790] | -
rxn01485_c0: D-Glucosamine 1-phosphate 1,6-phosphomutase | D-Glucosamine1-phosphate <=> D-Glucosamine phosphate | cytosol | 5.4.2.10 | glmM [IL_RS04975] | -